Phosphatidylethanolamine Biosynthesis PE(20:4(5E,8Z,12Z,14Z)-OH(11R)/22:0) (SMP0127414, PW129033)

Organism: Homo sapiens
Category: Metabolic

Summary:
Phosphatidylethanolamines (PE) are a class of phospholipids that incorporate a phosphoric acid headgroup into a diacylglycerol backbone. They are the second most abundant phospholipid in eukaryotic cell membranes, and contrary to phosphatidylcholine, it is concentrated with phosphatidylserine in the cell membrane's inner leaflet. In Homo sapiens, there exist two phosphatidylethanolamine biosynthesis pathways. In the visualization, all enzymes that are dark green in colour are membrane-localized. The first pathway synthesizes phosphatidylethanolamine from ethanolamine via the Kennedy pathway. First, the cytosol-localized enzyme choline/ethanolamine kinase catalyzes the conversion of choline into phosphocholine. Second, choline-phosphate cytidylyltransferase, localized to the endoplasmic reticulum membrane, catalyzes the conversion of phosphocholine to CDP-choline. Last, choline/ethanolaminephosphotransferase catalyzes phosphatidylcholine biosynthesis from CDP-choline. It requires either magnesium or manganese ions as cofactors. Phosphatidylethanolamine is also synthesized from phosphatidylserine at the mitochondrial inner membrane by phosphatidylserine decarboxylase. Phosphatidylserine, itself, is synthesized using a base-exchange reaction with phosphatidylcholine. This reaction is catalyzed by phosphatidylserine synthase which is located in the endoplasmic reticulum membrane.

Proteins:
Choline/ethanolamine kinase (CHKB, Q9Y259); Ethanolamine-phosphate cytidylyltransferase (PCYT2, Q99447); PhosphatidylSerine SYnthase; Choline/EthanolaminePhosphoTransferase

Genes in the diagram:
CHKA, PTDSS1, PISD, CEPT1

Metabolites:
Adenosine diphosphate; Adenosine triphosphate; Carbon dioxide; CDP-ethanolamine; Choline; Cytidine monophosphate; Cytidine triphosphate; Ethanolamine; Hydrogen Ion; L-Serine; O-Phosphoethanolamine; Phosphatidylcholine; Pyrophosphate

Reactions among these elements:
1. Ethanolamine + Adenosine triphosphate => O-Phosphoethanolamine + Adenosine diphosphate + Hydrogen Ion; catalysed by Choline/ethanolamine kinase (CHKA)
2. Cytidine triphosphate + O-Phosphoethanolamine => Pyrophosphate + CDP-ethanolamine; catalysed by Ethanolamine-phosphate cytidylyltransferase (PCYT2)

References:
PMID 22791820, PMID 10893425, PMID 19915674, PMID 1618328, PMID 16554811, PMID 15489334, PMID 9083101, PMID 14702039